Glycine, serine and threonine metabolism in Lachnoanaerobaculum saburreum DSM 3986
Subsystem of 887325.3 (emmamglass/ProbioticsAndWomensHealth), a genome-scale metabolic model of Lachnoanaerobaculum saburreum DSM 3986. It holds 14 reactions and 18 genes.
The model file names no subsystems; reactions are grouped by the subsystem or pathway that their identifiers have in BiGG, VMH, KEGG or MetaCyc, so a group may be only a fragment of its pathway.
The model names genes by KEGG entries, such as lua:D4A81_00850. These are probably homologs, not this organism's own genes.

- NAD + 3-Phosphoglycerate <-> NADH + 3-Phosphonooxypyruvate + H+ in the cytosol. Phosphoglycerate Dehydrogenase (EC 1.1.1.95), encoded by lua:D4A81_00850.
- phosphoserine + 2-Oxoglutarate <-> L-Glutamate + 3-Phosphonooxypyruvate in the cytosol. 3Php Transaminase (EC 2.6.1.52), encoded by lua:D4A81_00845.
- L-Serine + Indoleglycerol phosphate <-> H2O + L-Tryptophan + Glyceraldehyde3-phosphate in the cytosol. Tryptophan Synthase (EC 4.2.1.20), encoded by lua:D4A81_12410 or lua:D4A81_12415 or lua:D4A81_11495.
- L-Serine + Tetrahydrofolate <-> Glycine + 5-10-Methylenetetrahydrofolate + H2O in the cytosol. 5,10-Methylenetetrahydrofolate:glycine hydroxymethyltransferase (EC 2.1.2.1), encoded by fnc:HMPREF0946_01282 or lua:D4A81_10110.
- L-Allothreonine <-> Glycine + Acetaldehyde in the cytosol. Rxn0-5234.M.Chlamyexp.L-Allo-Threonine (EC 4.1.2.48, 4.1.2.49, 4.1.2.5), encoded by lua:D4A81_01270.
- L-Threonine <-> Glycine + Acetaldehyde in the cytosol. Threonine Aldolase (EC 4.1.2.5), encoded by lua:D4A81_01270.
- ATP + L-Aspartate <-> ADP + 4-Phospho-L-aspartate in the cytosol. Aspartate Kinase (EC 2.7.2.4), encoded by lua:D4A81_08135.
- 4-Phospho-L-aspartate + NADPH + H+ <-> L-Aspartate4-semialdehyde + NADP + Phosphate in the cytosol. Aspartate-Semialdehyde Dehydrogenase (EC 1.2.1.11), encoded by kci:CKCE_0405 or lua:D4A81_05485.
- L-Serine -> NH3 + Pyruvate in the cytosol. L-Serine Ammonia-Lyase (EC 4.2.1.13, 4.3.1.17, 4.3.1.19), encoded by lua:D4A81_06150 or lua:D4A81_06155 or lua:D4A81_08070.
- Creatine + H2O -> Urea + Sarcosine in the cytosol. Creatine amidinohydrolase (EC 3.5.3.3), encoded by psni:NIBR502771_07965.
- H2O + O2 + Sarcosine -> Formaldehyde + H2O2 + Glycine in the cytosol. SARCOX-RXN (EC 1.5.3.1), encoded by ctc:CTC_02435.
- O-Phospho-L-homoserine + H2O -> L-Threonine + Phosphate in the cytosol. O-Phospho-L-homoserine phospho-lyase (adding water) (EC 4.2.3.1, 4.2.99.2), encoded by lua:D4A81_05455.
- L-Threonine -> NH3 + 2-Oxobutyrate in the cytosol. L-serine dehydratase (EC 4.3.1.19), encoded by lua:D4A81_08070.
- L-Serine + CDP-diacylglycerol <-> CMP + H+ + ps_BS in the cytosol. Cdp-Diacylglycerol:L-Serine 3-Phosphatidyltransferase (EC 2.7.8.8), encoded by lua:D4A81_01300.

Genes: lua:D4A81_00850, kci:CKCE_0405, lua:D4A81_05485, lua:D4A81_12410, lua:D4A81_12415, lua:D4A81_11495, fnc:HMPREF0946_01282, lua:D4A81_10110, lua:D4A81_00845, lua:D4A81_08135, lua:D4A81_06150, lua:D4A81_06155, lua:D4A81_08070, psni:NIBR502771_07965, lua:D4A81_05455, lua:D4A81_01270, ctc:CTC_02435, lua:D4A81_01300